Fatty Acid Metabolism in an organism or community that the file does not name
Subsystem of SRR9220169.asm1 (Gibbons-Lab/2021_microbiome_course_data), a genome-scale metabolic model of an organism or community that the file does not name. It holds 8 reactions and 2 genes.
The model file names no subsystems; reactions are grouped by the subsystem or pathway that their identifiers have in BiGG, VMH, KEGG or MetaCyc, so a group may be only a fragment of its pathway.

1. FAO10
   ATP + 9 CoA + 7 FAD + 8 H2O + 8 NAD+ + Octadecenoate (n-C18:1) -> 9 Acetyl-CoA + AMP + 7 FADH2 + 8 H+ + 8 NADH + Diphosphate  (cytosol)
   Genes: k141_48_124

2. FAO11
   ATP + 8 CoA + 6 FAD + 7 H2O + Hexadecenoate (n-C16:1) + 7 NAD+ -> 8 Acetyl-CoA + AMP + 6 FADH2 + 7 H+ + 7 NADH + Diphosphate  (cytosol)
   Genes: k141_48_124

3. Fatty acid oxidation (n-C16:0) (FAO2)
   ATP + 8 CoA + 7 FAD + 7 H2O + Hexadecanoate (n-C16:0) + 7 NAD+ -> 8 Acetyl-CoA + AMP + 7 FADH2 + 7 H+ + 7 NADH + Diphosphate  (cytosol)
   Genes: k141_48_124

4. Fatty acid oxidation (octadecanoate) (FAO3)
   ATP + 9 CoA + 8 FAD + 8 H2O + 8 NAD+ + Octadecanoate (n-C18:0) -> 9 Acetyl-CoA + AMP + 8 FADH2 + 8 H+ + 8 NADH + Diphosphate  (cytosol)
   Genes: k141_48_124

5. Fatty acid synthase  n C100 (FAS100), EC 2.3.1.85
   3 H+ + Malonyl CoA + 2 NADPH + Octanoate (n-C8:0) -> CO2 + CoA + Decanoate (n-C10:0) + H2O + 2 NADP+  (cytosol)

6. Fatty acid synthase  n C120 (FAS120), EC 2.3.1.85
   Decanoate (n-C10:0) + 3 H+ + Malonyl CoA + 2 NADPH -> CO2 + CoA + Dodecanoate (n-C12:0) + H2O + 2 NADP+  (cytosol)

7. Fatty acid synthase  n C140 (FAS140), EC 2.3.1.85
   Dodecanoate (n-C12:0) + 3 H+ + Malonyl CoA + 2 NADPH -> CO2 + CoA + H2O + 2 NADP+ + Tetradecanoate (n-C14:0)  (cytosol)
   Genes: k141_55_15

8. Fatty acid oxidation (tetradecanoate) (FAO1)
   ATP + 7 CoA + 6 FAD + 6 H2O + 6 NAD+ + Tetradecanoate (n-C14:0) -> 7 Acetyl-CoA + AMP + 6 FADH2 + 6 H+ + 6 NADH + Diphosphate  (cytosol)
   Genes: k141_48_124

Genes: k141_48_124, k141_55_15